One subsystem of Generated by homology with MetaCyc database (JunGeng/Microbiota-D3), a genome-scale metabolic model of an organism or community that the file does not name: 3 reactions and 5 genes.

reaction | equation | compartment | EC | gene rule | PMID
acetyl-CoA carboxyltransferase;acetyl-CoA carboxylase;acetyl-CoA carboxytransferase;acetyl/propionyl-coa carboxylase alpha chain;Biotin carboxylase;acetyl CoA carboxytransferase | acetyl-CoA + a [BCCP dimer]-N6-carboxybiotinyl-L-lysine → malonyl-CoA + a [BCCP dimer]-N6-biotinyl-L-lysine | system | 2.1.3.15 | WP_002577080.1 or WP_002577519.1 | -
malonyl CoA-acyl carrier protein transacylase;[acyl-carrier-protein] S-malonyltransferase;[acp] S-malonyltransferase;malonyl-CoA:ACP transacylase;[acyl-carrier protein] S-malonyltransferase;malonyl CoA-acyl carrier protein transacylase, mitochondrial;malonyl-CoA:[acyl-carrier protein] S-malonyltransferase | Acyl carrier protein + malonyl-CoA → coenzyme A + Malonyl-acyl-carrierprotein- | system | 2.3.1.86, 2.3.1.85, 2.3.1.39 | WP_002577076.1 | -
acetoacyl-[acp] synthase;beta-ketoacyl-ACP synthase;beta-ketoacyl-[acp] synthase;beta-ketoacyl-[acyl-carrier-protein] synthase | acetyl-CoA + Malonyl-acyl-carrierprotein- + H+ → Acetoacetyl-ACP + CO2 + coenzyme A | system | 2.3.1.180 | WP_002574624.1 or WP_034557288.1 | -

Genes: WP_002577080.1, WP_002577519.1, WP_002577076.1, WP_002574624.1, WP_034557288.1

Subsystem: fatty acid biosynthesis initiation I